Citrate cycle (TCA cycle) in Saccharopolyspora erythraea NRRL 2338
Subsystem of KBase model GCF_000062885.1, a genome-scale metabolic model of Saccharopolyspora erythraea NRRL 2338. It holds 11 reactions and 11 genes.
The model file names no subsystems; reactions are grouped by the subsystem or pathway that their identifiers have in BiGG, VMH, KEGG or MetaCyc, so a group may be only a fragment of its pathway.

- NAD + L-Malate ⇌ NADH + Oxaloacetate + H+ in the cytosol. (S)-malate:NAD+ oxidoreductase (EC 1.1.1.299, 1.1.1.37), encoded by SACE_RS17815 and SACE_RS15540.
- H2O + Acetyl-CoA + Oxaloacetate → CoA + H+ + Citrate in the cytosol. acetyl-CoA:oxaloacetate C-acetyltransferase (thioester-hydrolysing) (EC 2.3.3.1, 2.3.3.16, 2.3.3.3), encoded by SACE_RS03190.
- Citrate ⇌ H2O + cis-Aconitate in the cytosol. citrate hydro-lyase (cis-aconitate-forming) (EC 4.2.1.3, 4.2.1.4), encoded by acnA [SACE_RS18470] and SACE_RS18190 and acnA [SACE_RS21040].
- Isocitrate ⇌ H2O + cis-Aconitate in the cytosol. isocitrate hydro-lyase (cis-aconitate-forming) (EC 4.2.1.3), encoded by acnA [SACE_RS18470] and SACE_RS18190 and acnA [SACE_RS21040].
- ATP + CoA + Succinate ⇌ ADP + Phosphate + Succinyl-CoA in the cytosol. Succinate:CoA ligase (ADP-forming) (EC 6.2.1.5), encoded by sucC [SACE_RS32095] and sucD [SACE_RS32090].
- Succinyl-CoA + Dihydrolipoamide ⇌ CoA + S-Succinyldihydrolipoamide in the cytosol. succinyl-CoA:enzyme N6-(dihydrolipoyl)lysine S-succinyltransferase (EC 2.3.1.61), encoded by SACE_RS30690.
- Lipoamide + 3-Carboxy-1-hydroxypropyl-ThPP ⇌ TPP + S-Succinyldihydrolipoamide in the cytosol. 3-Carboxy-1-hydroxypropyl-ThPP:lipoamde (EC 1.2.4.2), encoded by SACE_RS30690.
- 2-Oxoglutarate + TPP + H+ → CO2 + 3-Carboxy-1-hydroxypropyl-ThPP in the cytosol. 2-Oxoglutarate:Thiamin diphosphate 2-oxidoreductase(decarboxylating (EC 1.2.4.2), encoded by SACE_RS30690.
- L-Malate ⇌ H2O + Fumarate in the cytosol. (S)-malate hydro-lyase (fumarate-forming) (EC 4.2.1.2), encoded by SACE_RS08765 or SACE_RS04545.
- NADP + Isocitrate ⇌ NADPH + H+ + Oxalosuccinate in the cytosol. Isocitrate:NADP+ oxidoreductase (decarboxylating) (EC 1.1.1.42), encoded by SACE_RS31930.
- H+ + Oxalosuccinate → CO2 + 2-Oxoglutarate in the cytosol. oxalosuccinate carboxy-lyase (2-oxoglutarate-forming) (EC 1.1.1.42, 4.1.1.-), encoded by SACE_RS31930.

Genes: SACE_RS31930, SACE_RS30690, SACE_RS17815, SACE_RS15540, sucC, sucD, SACE_RS08765, SACE_RS04545, acnA, SACE_RS18190, SACE_RS03190